# Cardiolipin Biosynthesis CL(i-13:0/a-17:0/i-21:0/i-14:0) (SMP0056188, PW057106)

Organism: Homo sapiens
Category: Disease

## Description
Cardiolipin (CL) is an important component of the inner mitochondrial membrane where it constitutes about 20% of the total lipid composition. It is essential for the optimal function of numerous enzymes that are involved in mitochondrial energy metabolism. (Wikipedia) Cardiolipin biosynthesis occurs mainly in the mitochondria, but there also exists an alternative synthesis route for CDP-diacylglycerol that takes place in the endoplasmic reticulum. This second route may supplement this pathway. All membrane-localized enzymes are coloured dark green in the image. First, dihydroxyacetone phosphate (or glycerone phosphate) from glycolysis is used by the cytosolic enzyme glycerol-3-phosphate dehydrogenase [NAD(+)] to synthesize sn-glycerol 3-phosphate. Second, the mitochondrial outer membrane enzyme glycerol-3-phosphate acyltransferase esterifies an acyl-group to the sn-1 position of sn-glycerol 3-phosphate to form 1-acyl-sn-glycerol 3-phosphate (lysophosphatidic acid or LPA). Third, the enzyme 1-acyl-sn-glycerol-3-phosphate acyltransferase converts LPA into phosphatidic acid (PA or 1,2-diacyl-sn-glycerol 3-phosphate) by esterifying an acyl-group to the sn-2 position of the glycerol backbone. PA is then transferred to the inner mitochondrial membrane to continue cardiolipin synthesis. Fourth, magnesium-dependent phosphatidate cytidylyltransferase catalyzes the conversion of PA into CDP-diacylglycerol. Fifth, CDP-diacylglycerol--glycerol-3-phosphate 3-phosphatidyltransferase synthesizes phosphatidylglycerophosphate (PGP). Sixth, phosphatidylglycerophosphatase and protein-tyrosine phosphatase dephosphorylates PGP to form phosphatidylglycerol (PG). Last, cardiolipin synthase catalyzes the synthesis of cardiolipin by transferring a phosphatidyl group from a second CDP-diacylglycerol to PG. It requires a divalent metal cation cofactor. Newly synthesized cardiolipins undergo remodeling, a process carried out by the enzyme tafazzin. A mutated tafazzin gene disrupts this post-synthetic remodeling and causes Barth syndrome (BTHS), an X-linked human disease (PMID: 16973164). BTHS patients seem to lack acyl specificity and consequently, many potential cardiolipin species can exist (PMID: 16226238).

## Steps
1. NADH + Dihydroxyacetone phosphate + Hydrogen Ion => NAD + Glycerol 3-phosphate; catalysed by Glycerol-3-phosphate dehydrogenase [NAD(+)], cytoplasmic (GPD1)
2. Isotridecanoyl-CoA + Glycerol 3-phosphate => Coenzyme A + LPA(i-13:0/0:0); catalysed by Glycerol-3-phosphate acyltransferase 1, mitochondrial (GPAM)
3. Anteisoheptadecanoyl-CoA + LPA(i-13:0/0:0) => Coenzyme A + PA(i-13:0/a-17:0); catalysed by 1-acyl-sn-glycerol-3-phosphate acyltransferase epsilon (AGPAT5)
4. Cytidine triphosphate + PA(i-13:0/a-17:0) => CDP-DG(i-13:0/a-17:0) + Pyrophosphate; catalysed by Phosphatidate cytidylyltransferase 2 (CDS2); EC 2.7.7.41
5. CDP-DG(i-13:0/a-17:0) + Glycerol 3-phosphate => Cytidine monophosphate + PGP(i-13:0/a-17:0); catalysed by CDP-diacylglycerol--glycerol-3-phosphate 3-phosphatidyltransferase, mitochondrial (PGS1); EC 2.7.8.5
6. Water + PGP(i-13:0/a-17:0) => PG(i-13:0/a-17:0) + Phosphate; catalysed by Phosphatidylglycerophosphatase and protein-tyrosine phosphatase 1 (PTPMT1)
7. CDP-DG(i-21:0/i-14:0) + PG(i-13:0/a-17:0) => CL(i-13:0/a-17:0/i-21:0/i-14:0) + Cytidine monophosphate; catalysed by Cardiolipin synthase (CRLS1)

## Linked pathways
Glycolysis via Dihydroxyacetone phosphate

## Proteins
Phosphatidate cytidylyltransferase 2 (CDS2, O95674); Cardiolipin synthase (CRLS1, Q9UJA2); CDP-diacylglycerol--glycerol-3-phosphate 3-phosphatidyltransferase, mitochondrial (PGS1, Q32NB8); Glycerol-3-phosphate acyltransferase 1, mitochondrial (GPAM, Q9HCL2); Glycerol-3-phosphate dehydrogenase [NAD(+)], cytoplasmic (GPD1, P21695); Phosphatidylglycerophosphatase and protein-tyrosine phosphatase 1 (PTPMT1, Q8WUK0); 1-acyl-sn-glycerol-3-phosphate acyltransferase epsilon (AGPAT5, Q9NUQ2)

## Metabolites
Anteisoheptadecanoyl-CoA; CDP-DG(i-13:0/a-17:0); CDP-DG(i-21:0/i-14:0); CL(i-13:0/a-17:0/i-21:0/i-14:0); Coenzyme A; Cytidine monophosphate; Cytidine triphosphate; Dihydroxyacetone phosphate; Glycerol 3-phosphate; Hydrogen Ion; Isotridecanoyl-CoA; LPA(i-13:0/0:0); NAD; NADH; PA(i-13:0/a-17:0); PG(i-13:0/a-17:0); PGP(i-13:0/a-17:0); Phosphate; Pyrophosphate; Water

## References
PMID 16678169, PMID 21173190, PMID 22409430, PMID 18238778, PMID 16460752, PMID 24549054, PMID 7772607, PMID 14702039, PMID 17974005